Transport reactions in Homo sapiens (part 17 of 22)
Subsystem of blankName (saracardoso/Metabolic_Models), a genome-scale metabolic model of Homo sapiens. It holds 4034 reactions and 586 genes.

3073. Transport of ProTrpLys, Extracellular (MAR10906)
   H+ [extracellular] + Prolyl-Tryptophanyl-Lysine [extracellular] -> H+ [cytosol] + Prolyl-Tryptophanyl-Lysine [cytosol]
   Genes: SLC15A1 or SLC15A2 Closed in the default model.

3074. Transport of ProTrpThr, Extracellular (MAR10907)
   H+ [extracellular] + Prolyl-Tryptophanyl-Threonine [extracellular] -> H+ [cytosol] + Prolyl-Tryptophanyl-Threonine [cytosol]
   Genes: SLC15A1 or SLC15A2 Closed in the default model.

3075. Transport of ProValGln, Extracellular (MAR10908)
   H+ [extracellular] + Prolyl-Valyl-Glutamine [extracellular] -> H+ [cytosol] + Prolyl-Valyl-Glutamine [cytosol]
   Genes: SLC15A1 or SLC15A2 Closed in the default model.

3076. Transport of SerArgAla, Extracellular (MAR10909)
   H+ [extracellular] + Seryl-Arginyl-Alanine [extracellular] -> H+ [cytosol] + Seryl-Arginyl-Alanine [cytosol]
   Genes: SLC15A1 or SLC15A2 Closed in the default model.

3077. Transport of SerArgTrp, Extracellular (MAR10910)
   H+ [extracellular] + Seryl-Arginyl-Tryptophan [extracellular] -> H+ [cytosol] + Seryl-Arginyl-Tryptophan [cytosol]
   Genes: SLC15A1 or SLC15A2 Closed in the default model.

3078. Transport of SerCysArg, Extracellular (MAR10911)
   H+ [extracellular] + Seryl-Cysteinyl-Arginine [extracellular] -> H+ [cytosol] + Seryl-Cysteinyl-Arginine [cytosol]
   Genes: SLC15A1 or SLC15A2 Closed in the default model.

3079. Transport of SerGlyGlu, Extracellular (MAR10912)
   H+ [extracellular] + Seryl-Glycyl-Glutamate [extracellular] -> H+ [cytosol] + Seryl-Glycyl-Glutamate [cytosol]
   Genes: SLC15A1 or SLC15A2 Closed in the default model.

3080. Transport of SerLysHis, Extracellular (MAR10913)
   H+ [extracellular] + Seryl-Lysyl-Histidine [extracellular] -> H+ [cytosol] + Seryl-Lysyl-Histidine [cytosol]
   Genes: SLC15A1 or SLC15A2 Closed in the default model.

3081. Transport of SerPheLys, Extracellular (MAR10914)
   H+ [extracellular] + Seryl-Phenylalanyl-Lysine [extracellular] -> H+ [cytosol] + Seryl-Phenylalanyl-Lysine [cytosol]
   Genes: SLC15A1 or SLC15A2 Closed in the default model.

3082. Transport of SerTrpHis, Extracellular (MAR10915)
   H+ [extracellular] + Seryl-Tryptophanyl-Histidine [extracellular] -> H+ [cytosol] + Seryl-Tryptophanyl-Histidine [cytosol]
   Genes: SLC15A1 or SLC15A2 Closed in the default model.

3083. Transport of ThrArgtyr, Extracellular (MAR10916)
   H+ [extracellular] + Threonyl-Arginyl-Tyrosine [extracellular] -> H+ [cytosol] + Threonyl-Arginyl-Tyrosine [cytosol]
   Genes: SLC15A1 or SLC15A2 Closed in the default model.

3084. Transport of ThrAsntyr, Extracellular (MAR10917)
   H+ [extracellular] + Threonyl-Asparaginyl-Tyrosine [extracellular] -> H+ [cytosol] + Threonyl-Asparaginyl-Tyrosine [cytosol]
   Genes: SLC15A1 or SLC15A2 Closed in the default model.

3085. Transport of ThrGlnGlu, Extracellular (MAR10918)
   H+ [extracellular] + Threonyl-Glutaminyl-Glutamate [extracellular] -> H+ [cytosol] + Threonyl-Glutaminyl-Glutamate [cytosol]
   Genes: SLC15A1 or SLC15A2 Closed in the default model.

3086. Transport of ThrGlntyr, Extracellular (MAR10919)
   H+ [extracellular] + Threonyl-Glutaminyl-Tyrosine [extracellular] -> H+ [cytosol] + Threonyl-Glutaminyl-Tyrosine [cytosol]
   Genes: SLC15A1 or SLC15A2 Closed in the default model.

3087. Transport of ThrHisHis, Extracellular (MAR10920)
   H+ [extracellular] + Threonyl-Histidinyl-Histidine [extracellular] -> H+ [cytosol] + Threonyl-Histidinyl-Histidine [cytosol]
   Genes: SLC15A1 or SLC15A2 Closed in the default model.

3088. Transport of ThrIleArg, Extracellular (MAR10921)
   H+ [extracellular] + Threonyl-Isoleucyl-Arginine [extracellular] -> H+ [cytosol] + Threonyl-Isoleucyl-Arginine [cytosol]
   Genes: SLC15A1 or SLC15A2 Closed in the default model.

3089. Transport of ThrMetArg, Extracellular (MAR10922)
   H+ [extracellular] + Threonyl-Methionyl-Arginine [extracellular] -> H+ [cytosol] + Threonyl-Methionyl-Arginine [cytosol]
   Genes: SLC15A1 or SLC15A2 Closed in the default model.

3090. Transport of ThrPheArg, Extracellular (MAR10923)
   H+ [extracellular] + Threonyl-Phenylalanyl-Arginine [extracellular] -> H+ [cytosol] + Threonyl-Phenylalanyl-Arginine [cytosol]
   Genes: SLC15A1 or SLC15A2 Closed in the default model.

3091. Transport of ThrSerArg, Extracellular (MAR10924)
   H+ [extracellular] + Threonyl-Seryl-Arginine [extracellular] -> H+ [cytosol] + Threonyl-Seryl-Arginine [cytosol]
   Genes: SLC15A1 or SLC15A2 Closed in the default model.

3092. Transport of ThrThrArg, Extracellular (MAR10925)
   H+ [extracellular] + Threonyl-Threonyl-Arginine [extracellular] -> H+ [cytosol] + Threonyl-Threonyl-Arginine [cytosol]
   Genes: SLC15A1 or SLC15A2 Closed in the default model.

3093. Transport of ThrtyrMet, Extracellular (MAR10926)
   H+ [extracellular] + Threonyl-Tyrosyl-Methionine [extracellular] -> H+ [cytosol] + Threonyl-Tyrosyl-Methionine [cytosol]
   Genes: SLC15A1 or SLC15A2 Closed in the default model.

3094. Transport of TrpAlaPro, Extracellular (MAR10927)
   H+ [extracellular] + Tryptophanyl-Alanyl-Proline [extracellular] -> H+ [cytosol] + Tryptophanyl-Alanyl-Proline [cytosol]
   Genes: SLC15A1 or SLC15A2 Closed in the default model.

3095. Transport of TrpArgAla, Extracellular (MAR10928)
   H+ [extracellular] + Tryptophanyl-Arginyl-Alanine [extracellular] -> H+ [cytosol] + Tryptophanyl-Arginyl-Alanine [cytosol]
   Genes: SLC15A1 or SLC15A2 Closed in the default model.

3096. Transport of TrpAspAsp, Extracellular (MAR10929)
   H+ [extracellular] + Tryptophanyl-Aspartyl-Aspartate [extracellular] -> H+ [cytosol] + Tryptophanyl-Aspartyl-Aspartate [cytosol]
   Genes: SLC15A1 or SLC15A2 Closed in the default model.

3097. Transport of TrpGlnGln, Extracellular (MAR10930)
   H+ [extracellular] + Tryptophanyl-Glutaminyl-Glutamine [extracellular] -> H+ [cytosol] + Tryptophanyl-Glutaminyl-Glutamine [cytosol]
   Genes: SLC15A1 or SLC15A2 Closed in the default model.

3098. Transport of TrpGluGly, Extracellular (MAR10931)
   H+ [extracellular] + Tryptophanyl-Glutamyl-Glycine [extracellular] -> H+ [cytosol] + Tryptophanyl-Glutamyl-Glycine [cytosol]
   Genes: SLC15A1 or SLC15A2 Closed in the default model.

3099. Transport of TrpGluLeu, Extracellular (MAR10932)
   H+ [extracellular] + Tryptophanyl-Glutamyl-Leucine [extracellular] -> H+ [cytosol] + Tryptophanyl-Glutamyl-Leucine [cytosol]
   Genes: SLC15A1 or SLC15A2 Closed in the default model.

3100. Transport of TrpGluPro, Extracellular (MAR10933)
   H+ [extracellular] + Tryptophanyl-Glutamyl-Proline [extracellular] -> H+ [cytosol] + Tryptophanyl-Glutamyl-Proline [cytosol]
   Genes: SLC15A1 or SLC15A2 Closed in the default model.

3101. Transport of TrpGlutyr, Extracellular (MAR10934)
   H+ [extracellular] + Tryptophanyl-Glutamyl-Tyrosine [extracellular] -> H+ [cytosol] + Tryptophanyl-Glutamyl-Tyrosine [cytosol]
   Genes: SLC15A1 or SLC15A2 Closed in the default model.

3102. Transport of TrpGlyLeu, Extracellular (MAR10935)
   H+ [extracellular] + Tryptophanyl-Glycyl-Leucine [extracellular] -> H+ [cytosol] + Tryptophanyl-Glycyl-Leucine [cytosol]
   Genes: SLC15A1 or SLC15A2 Closed in the default model.

3103. Transport of TrpGlyPhe, Extracellular (MAR10936)
   H+ [extracellular] + Tryptophanyl-Glycyl-Phenylalanine [extracellular] -> H+ [cytosol] + Tryptophanyl-Glycyl-Phenylalanine [cytosol]
   Genes: SLC15A1 or SLC15A2 Closed in the default model.

3104. Transport of TrpGlyVal, Extracellular (MAR10937)
   H+ [extracellular] + Tryptophanyl-Glycyl-Valine [extracellular] -> H+ [cytosol] + Tryptophanyl-Glycyl-Valine [cytosol]
   Genes: SLC15A1 or SLC15A2 Closed in the default model.

3105. Transport of TrpHisMet, Extracellular (MAR10938)
   H+ [extracellular] + Tryptophanyl-Histidyl-Methionine [extracellular] -> H+ [cytosol] + Tryptophanyl-Histidyl-Methionine [cytosol]
   Genes: SLC15A1 or SLC15A2 Closed in the default model.

3106. Transport of TrpIleLys, Extracellular (MAR10939)
   H+ [extracellular] + Tryptophanyl-Isoleucyl-Lysine [extracellular] -> H+ [cytosol] + Tryptophanyl-Isoleucyl-Lysine [cytosol]
   Genes: SLC15A1 or SLC15A2 Closed in the default model.

3107. Transport of TrpIleTrp, Extracellular (MAR10940)
   H+ [extracellular] + Tryptophanyl-Isoleucyl-Tryptophan [extracellular] -> H+ [cytosol] + Tryptophanyl-Isoleucyl-Tryptophan [cytosol]
   Genes: SLC15A1 or SLC15A2 Closed in the default model.

3108. Transport of TrpLeuVal, Extracellular (MAR10941)
   H+ [extracellular] + Tryptophanyl-Leucyl-Valine [extracellular] -> H+ [cytosol] + Tryptophanyl-Leucyl-Valine [cytosol]
   Genes: SLC15A1 or SLC15A2 Closed in the default model.

3109. Transport of TrpLys, Extracellular (MAR10942)
   H+ [extracellular] + Tryptophanyl-Lysine [extracellular] -> H+ [cytosol] + Tryptophanyl-Lysine [cytosol]
   Genes: SLC15A1 or SLC15A2 Closed in the default model.

3110. Transport of TrpMetArg, Extracellular (MAR10943)
   H+ [extracellular] + Tryptophanyl-Methionyl-Arginine [extracellular] -> H+ [cytosol] + Tryptophanyl-Methionyl-Arginine [cytosol]
   Genes: SLC15A1 or SLC15A2 Closed in the default model.

3111. Transport of TrpMetVal, Extracellular (MAR10944)
   H+ [extracellular] + Tryptophanyl-Methionyl-Valine [extracellular] -> H+ [cytosol] + Tryptophanyl-Methionyl-Valine [cytosol]
   Genes: SLC15A1 or SLC15A2 Closed in the default model.

3112. Transport of TrpPhe, Extracellular (MAR10945)
   H+ [extracellular] + Tryptophanyl-Phenylalanine [extracellular] -> H+ [cytosol] + Tryptophanyl-Phenylalanine [cytosol]
   Genes: SLC15A1 or SLC15A2 Closed in the default model.

3113. Transport of TrpProGly, Extracellular (MAR10946)
   H+ [extracellular] + Tryptophanyl-Prolyl-Glycine [extracellular] -> H+ [cytosol] + Tryptophanyl-Prolyl-Glycine [cytosol]
   Genes: SLC15A1 or SLC15A2 Closed in the default model.

3114. Transport of TrpProLeu, Extracellular (MAR10947)
   H+ [extracellular] + Tryptophanyl-Prolyl-Leucine [extracellular] -> H+ [cytosol] + Tryptophanyl-Prolyl-Leucine [cytosol]
   Genes: SLC15A1 or SLC15A2 Closed in the default model.

3115. Transport of TrpProVal, Extracellular (MAR10948)
   H+ [extracellular] + Tryptophanyl-Prolyl-Valine [extracellular] -> H+ [cytosol] + Tryptophanyl-Prolyl-Valine [cytosol]
   Genes: SLC15A1 or SLC15A2 Closed in the default model.

3116. Transport of TrpSertyr, Extracellular (MAR10949)
   H+ [extracellular] + Tryptophanyl-Seryl-Tyrosine [extracellular] -> H+ [cytosol] + Tryptophanyl-Seryl-Tyrosine [cytosol]
   Genes: SLC15A1 or SLC15A2 Closed in the default model.

3117. Transport of TrpThrGlu, Extracellular (MAR10950)
   H+ [extracellular] + Tryptophanyl-Threonyl-Glutamate [extracellular] -> H+ [cytosol] + Tryptophanyl-Threonyl-Glutamate [cytosol]
   Genes: SLC15A1 or SLC15A2 Closed in the default model.

3118. Transport of TrpThrIle, Extracellular (MAR10951)
   H+ [extracellular] + Tryptophanyl-Threonyl-Isoleucine [extracellular] -> H+ [cytosol] + Tryptophanyl-Threonyl-Isoleucine [cytosol]
   Genes: SLC15A1 or SLC15A2 Closed in the default model.

3119. Transport of TrpThrtyr, Extracellular (MAR10952)
   H+ [extracellular] + Tryptophanyl-Threonyl-Tyrosine [extracellular] -> H+ [cytosol] + Tryptophanyl-Threonyl-Tyrosine [cytosol]
   Genes: SLC15A1 or SLC15A2 Closed in the default model.

3120. Transport of TrptyrGln, Extracellular (MAR10953)
   H+ [extracellular] + Tryptophanyl-Tyrosyl-Glutamine [extracellular] -> H+ [cytosol] + Tryptophanyl-Tyrosyl-Glutamine [cytosol]
   Genes: SLC15A1 or SLC15A2 Closed in the default model.

3121. Transport of Trptyrtyr, Extracellular (MAR10954)
   H+ [extracellular] + Tryptophanyl-Tyrosyl-Tyrosine [extracellular] -> H+ [cytosol] + Tryptophanyl-Tyrosyl-Tyrosine [cytosol]
   Genes: SLC15A1 or SLC15A2 Closed in the default model.

3122. Transport of TrpValAsp, Extracellular (MAR10955)
   H+ [extracellular] + Tryptophanyl-Valyl-Aspartate [extracellular] -> H+ [cytosol] + Tryptophanyl-Valyl-Aspartate [cytosol]
   Genes: SLC15A1 or SLC15A2 Closed in the default model.

3123. Transport of TyrAla, Extracellular (MAR10956)
   H+ [extracellular] + Tyrosyl-Alanine [extracellular] -> H+ [cytosol] + Tyrosyl-Alanine [cytosol]
   Genes: SLC15A1 or SLC15A2 Closed in the default model.

3124. Transport of TyrAlaPhe, Extracellular (MAR10957)
   H+ [extracellular] + Tyrosyl-Alaninyl-Phenylalanine [extracellular] -> H+ [cytosol] + Tyrosyl-Alaninyl-Phenylalanine [cytosol]
   Genes: SLC15A1 or SLC15A2 Closed in the default model.

3125. Transport of TyrArgGlu, Extracellular (MAR10958)
   H+ [extracellular] + Tyrosyl-Arginyl-Glutamate [extracellular] -> H+ [cytosol] + Tyrosyl-Arginyl-Glutamate [cytosol]
   Genes: SLC15A1 or SLC15A2 Closed in the default model.

3126. Transport of TyrArgSer, Extracellular (MAR10959)
   H+ [extracellular] + Tyrosyl-Arginyl-Serine [extracellular] -> H+ [cytosol] + Tyrosyl-Arginyl-Serine [cytosol]
   Genes: SLC15A1 or SLC15A2 Closed in the default model.

3127. Transport of TyrAspArg, Extracellular (MAR10960)
   H+ [extracellular] + Tyrosyl-Aspartyl-Arginine [extracellular] -> H+ [cytosol] + Tyrosyl-Aspartyl-Arginine [cytosol]
   Genes: SLC15A1 or SLC15A2 Closed in the default model.

3128. Transport of TyrCysGly, Extracellular (MAR10961)
   H+ [extracellular] + Tyrosyl-Cysteinyl-Glycine [extracellular] -> H+ [cytosol] + Tyrosyl-Cysteinyl-Glycine [cytosol]
   Genes: SLC15A1 or SLC15A2 Closed in the default model.

3129. Transport of TyrCysThr, Extracellular (MAR10962)
   H+ [extracellular] + Tyrosyl-Cysteinyl-Threonine [extracellular] -> H+ [cytosol] + Tyrosyl-Cysteinyl-Threonine [cytosol]
   Genes: SLC15A1 or SLC15A2 Closed in the default model.

3130. Transport of TyrGlu, Extracellular (MAR10963)
   H+ [extracellular] + Tyrosyl-Glutamate [extracellular] -> H+ [cytosol] + Tyrosyl-Glutamate [cytosol]
   Genes: SLC15A1 or SLC15A2 Closed in the default model.

3131. Transport of TyrLeuArg, Extracellular (MAR10964)
   H+ [extracellular] + Tyrosyl-Leucyl-Arginine [extracellular] -> H+ [cytosol] + Tyrosyl-Leucyl-Arginine [cytosol]
   Genes: SLC15A1 or SLC15A2 Closed in the default model.

3132. Transport of TyrPhetyr, Extracellular (MAR10965)
   H+ [extracellular] + Tyrosyl-Phenylalanyl-Tyrosine [extracellular] -> H+ [cytosol] + Tyrosyl-Phenylalanyl-Tyrosine [cytosol]
   Genes: SLC15A1 or SLC15A2 Closed in the default model.

3133. Transport of TyrThr, Extracellular (MAR10966)
   H+ [extracellular] + Tyrosyl-Threonine [extracellular] -> H+ [cytosol] + Tyrosyl-Threonine [cytosol]
   Genes: SLC15A1 or SLC15A2 Closed in the default model.

3134. Transport of TyrTrpPhe, Extracellular (MAR10967)
   H+ [extracellular] + Tyrosyl-Tryptophanyl-Phenylalanine [extracellular] -> H+ [cytosol] + Tyrosyl-Tryptophanyl-Phenylalanine [cytosol]
   Genes: SLC15A1 or SLC15A2 Closed in the default model.

3135. Transport of Tyrtyr, Extracellular (MAR10968)
   H+ [extracellular] + Tyrosyl-Tyrosine [extracellular] -> H+ [cytosol] + Tyrosyl-Tyrosine [cytosol]
   Genes: SLC15A1 or SLC15A2 Closed in the default model.

3136. Transport of TyrValMet, Extracellular (MAR10969)
   H+ [extracellular] + Tyrosyl-Valyl-Methionine [extracellular] -> H+ [cytosol] + Tyrosyl-Valyl-Methionine [cytosol]
   Genes: SLC15A1 or SLC15A2 Closed in the default model.

3137. Transport of ValArgGly, Extracellular (MAR10970)
   H+ [extracellular] + Valyl-Arginyl-Glycine [extracellular] -> H+ [cytosol] + Valyl-Arginyl-Glycine [cytosol]
   Genes: SLC15A1 or SLC15A2 Closed in the default model.

3138. Transport of ValHisAsn, Extracellular (MAR10971)
   H+ [extracellular] + Valyl-Histidyl-Asparagine [extracellular] -> H+ [cytosol] + Valyl-Histidyl-Asparagine [cytosol]
   Genes: SLC15A1 or SLC15A2 Closed in the default model.

3139. Transport of ValLeuPhe, Extracellular (MAR10972)
   H+ [extracellular] + Valyl-Leucyl-Phenylalanine [extracellular] -> H+ [cytosol] + Valyl-Leucyl-Phenylalanine [cytosol]
   Genes: SLC15A1 or SLC15A2 Closed in the default model.

3140. Transport of ValLystyr, Extracellular (MAR10973)
   H+ [extracellular] + Valyl-Lysyl-Tyrosine [extracellular] -> H+ [cytosol] + Valyl-Lysyl-Tyrosine [cytosol]
   Genes: SLC15A1 or SLC15A2 Closed in the default model.

3141. Transport of ValPheArg, Extracellular (MAR10974)
   H+ [extracellular] + Valyl-Phenylalanyl-Arginine [extracellular] -> H+ [cytosol] + Valyl-Phenylalanyl-Arginine [cytosol]
   Genes: SLC15A1 or SLC15A2 Closed in the default model.

3142. Transport of ValProTrp, Extracellular (MAR10975)
   H+ [extracellular] + Valyl-Prolyl-Tryptophan [extracellular] -> H+ [cytosol] + Valyl-Prolyl-Tryptophan [cytosol]
   Genes: SLC15A1 or SLC15A2 Closed in the default model.

3143. Transport of ValSerArg, Extracellular (MAR10976)
   H+ [extracellular] + Valyl-Seryl-Arginine [extracellular] -> H+ [cytosol] + Valyl-Seryl-Arginine [cytosol]
   Genes: SLC15A1 or SLC15A2 Closed in the default model.

3144. Transport of ValTrpPhe, Extracellular (MAR10977)
   H+ [extracellular] + Valyl-Tryptophanyl-Phenylalanine [extracellular] -> H+ [cytosol] + Valyl-Tryptophanyl-Phenylalanine [cytosol]
   Genes: SLC15A1 or SLC15A2 Closed in the default model.

3145. Transport of ValTrpVal, Extracellular (MAR10978)
   H+ [extracellular] + Valyl-Tryptophanyl-Valine [extracellular] -> H+ [cytosol] + Valyl-Tryptophanyl-Valine [cytosol]
   Genes: SLC15A1 or SLC15A2 Closed in the default model.

3146. Transport of ValVal, Extracellular (MAR10979)
   H+ [extracellular] + Valyl-Valine [extracellular] -> H+ [cytosol] + Valyl-Valine [cytosol]
   Genes: SLC15A1 or SLC15A2 Closed in the default model.

3147. Transport of TrpGlyAsp, Extracellular (MAR10980)
   H+ [extracellular] + Tryptophanyl-Glycyl-Aspartate [extracellular] -> H+ [cytosol] + Tryptophanyl-Glycyl-Aspartate [cytosol]
   Genes: SLC15A1 or SLC15A2 Closed in the default model.

3148. Transport of 1-Gamma-Linolenoyl-Cholesterol, Cholesterol-Ester (18:3, Delta 6, 9, 12) (MAR11227)
   1-Gamma-Linolenoyl-Cholesterol, Cholesterol-Ester (18:3, Delta 6, 9, 12) [extracellular] -> 1-Gamma-Linolenoyl-Cholesterol, Cholesterol-Ester (18:3, Delta 6, 9, 12) [cytosol] Closed in the default model.

3149. Intracellular Transport of 1-Gamma-Linolenoyl-Cholesterol, Cholesterol-Ester (18:3, Delta 6, 9, 12) (MAR11282)
   1-Gamma-Linolenoyl-Cholesterol, Cholesterol-Ester (18:3, Delta 6, 9, 12) [cytosol] -> 1-Gamma-Linolenoyl-Cholesterol, Cholesterol-Ester (18:3, Delta 6, 9, 12) [lysosome] Closed in the default model.

3150. Transport of 1-Gamma-Linolenoyl-Cholesterol, Cholesterol-Ester (18:2, Delta 9, 12) (MAR11228)
   1-Linoleoyl-Cholesterol, Cholesterol-Ester (18:2, Delta 9, 12) [extracellular] -> 1-Linoleoyl-Cholesterol, Cholesterol-Ester (18:2, Delta 9, 12) [cytosol] Closed in the default model.

3151. Intracellular Transport of 1-Linoleoyl-Cholesterol, Cholesterol-Ester (18:2, Delta 9, 12) (MAR11283)
   1-Linoleoyl-Cholesterol, Cholesterol-Ester (18:2, Delta 9, 12) [cytosol] -> 1-Linoleoyl-Cholesterol, Cholesterol-Ester (18:2, Delta 9, 12) [lysosome] Closed in the default model.

3152. Transport of 1-Vaccenoyl-Cholesterol, Cholesterol-Ester (18:1, Delta 11) (MAR11229)
   1-Vaccenoyl-Cholesterol, Cholesterol-Ester (18:1, Delta 11) [extracellular] -> 1-Vaccenoyl-Cholesterol, Cholesterol-Ester (18:1, Delta 11) [cytosol] Closed in the default model.

3153. Intracellular Transport of 1-Vaccenoyl-Cholesterol, Cholesterol-Ester (18:1, Delta 11) (MAR11284)
   1-Vaccenoyl-Cholesterol, Cholesterol-Ester (18:1, Delta 11) [cytosol] -> 1-Vaccenoyl-Cholesterol, Cholesterol-Ester (18:1, Delta 11) [lysosome] Closed in the default model.

3154. Transport of 1-Timnodnoyl-Cholesterol, Cholesterol-Ester (20:5, Delta 5, 8, 11, 14, 17) (MAR11230)
   1-Timnodnoyl-Cholesterol, Cholesterol-Ester (20:5, Delta 5,8,11,14,17) [extracellular] -> 1-Timnodnoyl-Cholesterol, Cholesterol-Ester (20:5, Delta 5,8,11,14,17) [cytosol] Closed in the default model.

3155. Intracellular Transport of 1-Timnodnoyl-Cholesterol, Cholesterol-Ester (20:5, Delta 5, 8, 11, 14, 17) (MAR11285)
   1-Timnodnoyl-Cholesterol, Cholesterol-Ester (20:5, Delta 5,8,11,14,17) [cytosol] -> 1-Timnodnoyl-Cholesterol, Cholesterol-Ester (20:5, Delta 5,8,11,14,17) [lysosome] Closed in the default model.

3156. Transport of Cholesteryl Arachidonate, Cholesterol-Ester (20:4, Delta 5, 8, 11, 14) (MAR11231)
   Cholesteryl Arachidonate, Cholesterol-Ester (20:4, Delta 5,8,11,14) [extracellular] -> Cholesteryl Arachidonate, Cholesterol-Ester (20:4, Delta 5,8,11,14) [cytosol] Closed in the default model.

3157. Intracellular Transport of Cholesteryl Arachidonate, Cholesterol-Ester (20:4, Delta 5, 8, 11, 14) (MAR11286)
   Cholesteryl Arachidonate, Cholesterol-Ester (20:4, Delta 5,8,11,14) [cytosol] -> Cholesteryl Arachidonate, Cholesterol-Ester (20:4, Delta 5,8,11,14) [lysosome] Closed in the default model.

3158. Transport of Cholesteryl Docosahexanoate, Cholesterol-Ester (22:6, Delta 4, 7, 10, 13, 16, 19) (MAR11232)
   Cholesteryl Docosahexanoate, Cholesterol-Ester (22:6, Delta 4,7,10,13,16,19) [extracellular] -> Cholesteryl Docosahexanoate, Cholesterol-Ester (22:6, Delta 4,7,10,13,16,19) [cytosol] Closed in the default model.

3159. Intracellular Transport of Cholesteryl Docosahexanoate, Cholesterol-Ester (22:6, Delta 4, 7, 10, 13, 16, 19) (MAR11287)
   Cholesteryl Docosahexanoate, Cholesterol-Ester (22:6, Delta 4,7,10,13,16,19) [cytosol] -> Cholesteryl Docosahexanoate, Cholesterol-Ester (22:6, Delta 4,7,10,13,16,19) [lysosome] Closed in the default model.

3160. Transport of 3-Hydroxy Butyryl Carnitine (MAR11237)
   3-Hydroxy Butyryl Carnitine [extracellular] -> 3-Hydroxy Butyryl Carnitine [cytosol] Closed in the default model.

3161. Transport of 3-Hydroxydodecanoylcarnitine (MAR11238)
   3-Hydroxydodecanoylcarnitine [extracellular] <-> 3-Hydroxydodecanoylcarnitine [cytosol]

3162. Transport of 3-Hydroxydecanoylcarnitine (MAR11239)
   3-Hydroxydecanoylcarnitine [extracellular] <-> 3-Hydroxydecanoylcarnitine [cytosol]

3163. Transport of 3-Hydroxyhexadecenoylcarnitine (MAR11240)
   3-Hydroxyhexadecenoylcarnitine [extracellular] <-> 3-Hydroxyhexadecenoylcarnitine [cytosol]

3164. Transport of 3-Hydroxyhexadecanoylcarnitine (MAR11241)
   3-Hydroxyhexadecanoylcarnitine [extracellular] <-> 3-Hydroxyhexadecanoylcarnitine [cytosol]

3165. Transport of 3-Hydroxy-Isovaleryl Carnitine (MAR11242)
   3-Hydroxy-Isovaleryl Carnitine [extracellular] <-> 3-Hydroxy-Isovaleryl Carnitine [cytosol]

3166. Transport of 3-Hydroxyoctadecadienoylcarnitine (MAR11243)
   3-Hydroxyoctadecadienoylcarnitine [extracellular] <-> 3-Hydroxyoctadecadienoylcarnitine [cytosol]

3167. Transport of 3-Hydroxyoctadecanoyl Carnitine (MAR11244)
   3-Hydroxyoctadecanoyl Carnitine [extracellular] <-> 3-Hydroxyoctadecanoyl Carnitine [cytosol]

3168. Transport of 3-Hydroxy-Octadecenoyl Carnitine (MAR11245)
   3-Hydroxy-Octadecenoyl Carnitine [extracellular] -> 3-Hydroxy-Octadecenoyl Carnitine [cytosol] Closed in the default model.

3169. Transport of 3-Hydroxy-Tetradecanoyl Carnitine (MAR11246)
   3-Hydroxy-Tetradecanoyl Carnitine [extracellular] <-> 3-Hydroxy-Tetradecanoyl Carnitine [cytosol]

3170. Transport of 3-Hydroxy Tetradecenoyl-7-Carnitine (MAR11247)
   3-Hydroxy Tetradecenoyl-7-Carnitine [extracellular] <-> 3-Hydroxy Tetradecenoyl-7-Carnitine [cytosol]

3171. Transport of 3-Hydroxy Trans7, 10-Hexadecadienoyl Carnitine (MAR11248)
   3-Hydroxy Trans7,10-Hexadecadienoyl Carnitine [extracellular] <-> 3-Hydroxy Trans7,10-Hexadecadienoyl Carnitine [cytosol]

3172. Transport of 3-Hydroxy Trans5, 8Tetradecadienoyl Carnitine (MAR11249)
   3-Hydroxy Trans5,8Tetradecadienoyl Carnitine [extracellular] <-> 3-Hydroxy Trans5,8Tetradecadienoyl Carnitine [cytosol]

3173. Transport of Decenoyl Carnitine (MAR11251)
   Decenoyl Carnitine [extracellular] -> Decenoyl Carnitine [cytosol] Closed in the default model.

3174. Transport of Decanoyl Carnitine (MAR11252)
   Decanoyl Carnitine [extracellular] <-> Decanoyl Carnitine [cytosol]

3175. Transport of Sebacoyl Carnitine (MAR11253)
   Sebacoyl Carnitine [extracellular] <-> Sebacoyl Carnitine [cytosol]

3176. Transport of Dodecanedioyl Carnitine (MAR11254)
   Dodecanedioyl Carnitine [extracellular] <-> Dodecanedioyl Carnitine [cytosol]

3177. Transport of Hexadecanedioic Acid Mono-L-Carnitine Ester (MAR11255)
   Hexadecanedioic Acid Mono-L-Carnitine Ester [extracellular] <-> Hexadecanedioic Acid Mono-L-Carnitine Ester [cytosol]

3178. Transport of Malonyl Carnitine (MAR11256)
   Malonyl Carnitine [extracellular] -> Malonyl Carnitine [cytosol] Closed in the default model.

3179. Transport of Succinyl Carnitine (MAR11258)
   Succinyl Carnitine [extracellular] -> Succinyl Carnitine [cytosol] Closed in the default model.

3180. Transport of Tiglyl Carnitine (MAR11259)
   Tiglyl Carnitine [extracellular] <-> Tiglyl Carnitine [cytosol]

3181. Transport of Glutaryl Carnitine (MAR11260)
   Glutaryl Carnitine [extracellular] <-> Glutaryl Carnitine [cytosol]

3182. Transport of Adipoyl Carnitine (MAR11262)
   Adipoyl Carnitine [extracellular] <-> Adipoyl Carnitine [cytosol]

3183. Transport of Octenoyl Carnitine (MAR11263)
   Octenoyl Carnitine [extracellular] -> Octenoyl Carnitine [cytosol] Closed in the default model.

3184. Transport of Octanoyl Carnitine (MAR11264)
   L-octanoylcarnitine [extracellular] <-> L-octanoylcarnitine [cytosol]

3185. Transport of Suberyl Carnitine (MAR11265)
   Suberyl Carnitine [extracellular] <-> Suberyl Carnitine [cytosol]

3186. Transport of Lauroyl Carnitine (MAR11266)
   Lauroyl Carnitine [extracellular] -> Lauroyl Carnitine [cytosol] Closed in the default model.

3187. Transport of Dodecenoyl Carnitine (MAR11267)
   Dodecenoyl Carnitine [extracellular] -> Dodecenoyl Carnitine [cytosol] Closed in the default model.

3188. Transport of Decadienoyl Carnitine (MAR11268)
   Decadienoyl Carnitine [extracellular] -> Decadienoyl Carnitine [cytosol] Closed in the default model.

3189. Transport of Isovaleryl Carnitine (MAR11271)
   Isovaleryl Carnitine [extracellular] <-> Isovaleryl Carnitine [cytosol]

3190. Transport of Tetradecadienoyl Carnitine (MAR11278)
   Tetradecadienoyl Carnitine [extracellular] -> Tetradecadienoyl Carnitine [cytosol] Closed in the default model.

3191. Transport of Tetradecenoyl Carnitine (MAR11279)
   Tetradecenoyl Carnitine [extracellular] -> Tetradecenoyl Carnitine [cytosol] Closed in the default model.

3192. Intracellular Transport for Benzoyl-Glycine (MAR11288)
   hippurate [mitochondria] -> hippurate [cytosol] Closed in the default model.

3193. Transport of Hippurate (Benzoylglycine), Extracellular (MAR09930)
   hippurate [cytosol] <-> hippurate [extracellular]

3194. Transport of Phenylacetylglycine, Mitochondrial (MAR11289)
   phenylacetylglycine [mitochondria] -> phenylacetylglycine [cytosol] Closed in the default model.

3195. Transport of phenylacetylglycine (MAR08798)
   phenylacetylglycine [cytosol] -> phenylacetylglycine [extracellular]
   Evidence: PMID 19072164 Closed in the default model.

3196. Transport of Hexanoate (N-C6:0), Mitochondrial (MAR11290)
   Hexanoate (N-C6:0) [mitochondria] -> Hexanoate (N-C6:0) [cytosol] Closed in the default model.

3197. Transport of Hexanoate (N-C6:0), Extracellular (MAR11292)
   Hexanoate (N-C6:0) [cytosol] -> Hexanoate (N-C6:0) [extracellular] Closed in the default model.

3198. Transport of Hexanoate (N-C6:0), Peroxisome (MAR11291)
   Hexanoate (N-C6:0) [peroxisome] -> Hexanoate (N-C6:0) [cytosol] Closed in the default model.

3199. Intracellular Transport of Pacald (MAR11296)
   phenylacetaldehyde [cytosol] -> phenylacetaldehyde [mitochondria] Closed in the default model.

3200. Transport of Homocystine (MAR11300)
   L-Homocystine [cytosol] <-> L-Homocystine [extracellular]

3201. 3-Methoxytyramine Secretion via Secretory Vesicle (ATP Driven) (MAR11306)
   3 3-methoxytyramine [cytosol] + 2 ATP [cytosol] + 2 H2O [cytosol] -> 2 ADP [cytosol] + 2 H+ [cytosol] + 2 Pi [cytosol] + 3 3-methoxytyramine [extracellular]
   Evidence: PMID 21749716 Closed in the default model.

3202. Homocysteine Transport, Extracellular (MAR11313)
   homocysteine [extracellular] <-> homocysteine [cytosol]
   Evidence: PMID 21749716

3203. Proton Diffusion (MAR11318)
   H+ [extracellular] -> H+ [cytosol]
   Evidence: PMID 21749716 Closed in the default model.

3204. Thiamine Monophosphate Transport (Passive - Red Blood Cell) (MAR11319)
   thiamin-P [extracellular] -> thiamin-P [cytosol]
   Evidence: PMID 21749716 Closed in the default model.

3205. Core4 (Mucin O-Glycan) Export (MAR11324)
   core 4 [Golgi apparatus] -> core 4 [extracellular]
   Evidence: PMID 25901891 Closed in the default model.

3206. Core5 (Mucin O-Glycan) Export (MAR11325)
   core 5 [Golgi apparatus] -> core 5 [extracellular]
   Evidence: PMID 25901891 Closed in the default model.

3207. Core7 (Mucin O-Glycan) Export (MAR11326)
   core 7 [Golgi apparatus] -> core 7 [extracellular]
   Evidence: PMID 25901891 Closed in the default model.

3208. Core8 (Mucin O-Glycan) Export (MAR11327)
   core 8 [Golgi apparatus] -> core 8 [extracellular]
   Evidence: PMID 25901891 Closed in the default model.

3209. Dst_Antigen (Mucin O-Glycan) Export (MAR11328)
   disialyl-T antigen [Golgi apparatus] -> disialyl-T antigen [extracellular]
   Evidence: PMID 25901891

3210. De-Fuc Form of Pa6 (W/O Peptide Linkage) Transport, Lysosome to Extracellular (MAR11334)
   de-Fuc form of PA6 (wo peptide linkage) [extracellular] -> de-Fuc form of PA6 (wo peptide linkage) [cytosol]
   Evidence: PMID 25901891 Closed in the default model.

3211. Stn_Antigen (Mucin O-Glycan) Export (MAR11335)
   sialyl-Tn antigen [Golgi apparatus] -> sialyl-Tn antigen [extracellular]
   Evidence: PMID 25901891

3212. Transport of F1Alpha, Lysosomal (MAR11354), EC 6.2.1.2
   F1alpha [extracellular] <-> F1alpha [lysosome]

3213. Transport of F1Alpha, Golgi Apparatus (MAR11355)
   F1alpha [extracellular] <-> F1alpha [Golgi apparatus]

3214. MAR08259
   F1alpha [Golgi apparatus] -> F1alpha [lysosome] Closed in the default model.

3215. Transport of gncore  1, Golgi Apparatus (MAR11356)
   glcnac-alpha-1,4-core 1 [Golgi apparatus] -> glcnac-alpha-1,4-core 1 [cytosol] Closed in the default model.

3216. Extracellular Transport of gncore  1 (MAR11298)
   glcnac-alpha-1,4-core 1 [cytosol] -> glcnac-alpha-1,4-core 1 [extracellular] Closed in the default model.

3217. Transport of 3-(4-Hydroxyphenyl)Lactate, Mitochondrial (MAR11357)
   4-hydroxyphenyllactate [cytosol] + H+ [cytosol] -> H+ [mitochondria] + 4-hydroxyphenyllactate [mitochondria] Closed in the default model.

3218. Transport of 3-Hydroxy-Isobutyrate, Mitochondrial (MAR11358)
   3-hydroxyisobutyrate [mitochondria] -> 3-hydroxyisobutyrate [cytosol]

3219. Transport of 3-Hydroxy-2-Methylpropanoate, Diffusion (MAR09969), EC 3.1.1.4
   3-hydroxyisobutyrate [cytosol] <-> 3-hydroxyisobutyrate [extracellular]

3220. Transport of 3-Hydroxypropionate, Mitochondrial (MAR11359)
   hydracrylate [cytosol] <-> hydracrylate [mitochondria]

3221. Transport of N-Acetyl-L-Glutamate, Mitochondrial (MAR11360), EC 6.2.1.2
   N-acetyl-L-glutamate [cytosol] -> N-acetyl-L-glutamate [mitochondria] Closed in the default model.

3222. Transport of L-Homoserine, Mitochondrial (MAR11362)
   homoserine [mitochondria] -> homoserine [cytosol] Closed in the default model.

3223. Transport of Phosphatidyl Glycerol Phosphate, Mitochondrial (MAR11363), EC 6.2.1.2
   PGP-CL pool [mitochondria] -> PGP-CL pool [cytosol] Closed in the default model.

3224. Transport of O-Methylhippurate, Extracellular (MAR11364)
   O-methylhippurate [cytosol] <-> O-methylhippurate [extracellular]
   Evidence: PMID 4436409

3225. Transport of Prostaglandin E2, Endoplasmatic Reticulum (MAR11366), EC 6.2.1.2
   prostaglandin E2 [endoplasmic reticulum] -> prostaglandin E2 [cytosol] Closed in the default model.

3226. Transport of Prostaglandin E2, Mitochondrial (MAR11367)
   prostaglandin E2 [mitochondria] -> prostaglandin E2 [cytosol] Closed in the default model.

3227. Transport of 5Alpha-Cholest-7-En-3Beta-Ol, Endoplasmatic Reticulum (MAR11370)
   lathosterol [cytosol] <-> lathosterol [endoplasmic reticulum]

3228. Transport of Phosphatidylglycerol, Endoplasmatic Reticulum (MAR11371)
   PG-CL pool [mitochondria] -> PG-CL pool [cytosol] Closed in the default model.

3229. Phosphatidylglycerol Transport (MAR01607), EC 3.1.3.18
   PG-CL pool [extracellular] <-> PG-CL pool [cytosol]
   Evidence: PMID 2164460, 6290284

3230. Phosphatidylglycerol Transport by ABCa3 (MAR09897)
   ATP [cytosol] + H2O [cytosol] + PG-CL pool [cytosol] -> ADP [cytosol] + H+ [cytosol] + Pi [cytosol] + PG-CL pool [extracellular]
   Genes: ABCA3 Closed in the default model.

3231. Transport of Phosphorylase-Limit Dextrin (MAR11372)
   glycogenin G4G4 [cytosol] <-> glycogenin G4G4 [extracellular]

3232. Transport of 3Alpha, 7Alpha-Dihydroxy-5Beta-Cholestanate, Active Transport (MAR11374)
   3alpha,7alpha-dihydroxy-5beta-cholestanate [cytosol] + ATP [cytosol] + H2O [cytosol] -> ADP [cytosol] + H+ [cytosol] + Pi [cytosol] + 3alpha,7alpha-dihydroxy-5beta-cholestanate [extracellular]
   Genes: ABCB11 or ABCC3 or ABCC11
   Evidence: PMID 19498215 Closed in the default model.

3233. Transport of 3Alpha, 7Alpha-Dihydroxy-5Beta-Cholestanate, Sodium Symport (MAR11375)
   3alpha,7alpha-dihydroxy-5beta-cholestanate [cytosol] + Na+ [cytosol] <-> Na+ [extracellular] + 3alpha,7alpha-dihydroxy-5beta-cholestanate [extracellular]
   Genes: SLC10A1
   Evidence: PMID 19498215

3234. Transport of 3Alpha, 7Alpha, 12Alpha-Trihydroxy-5Beta-Cholestanoate, Active Transport (MAR11377)
   3alpha,7alpha,12alpha-trihydroxy-5beta-cholestanate [cytosol] + ATP [cytosol] + H2O [cytosol] -> ADP [cytosol] + H+ [cytosol] + Pi [cytosol] + 3alpha,7alpha,12alpha-trihydroxy-5beta-cholestanate [extracellular]
   Genes: ABCB11 or ABCC3 or ABCC11
   Evidence: PMID 19498215 Closed in the default model.

3235. Transport of 3Alpha, 7Alpha, 12Alpha-Trihydroxy-5Beta-Cholestanoate, Sodium Symport (MAR11378)
   3alpha,7alpha,12alpha-trihydroxy-5beta-cholestanate [cytosol] + Na+ [cytosol] <-> Na+ [extracellular] + 3alpha,7alpha,12alpha-trihydroxy-5beta-cholestanate [extracellular]
   Genes: SLC10A1
   Evidence: PMID 19498215

3236. Transport of 5Beta-Cholestane-3Alpha, 7Alpha, 26-Triol, Active Transport (MAR11380)
   5beta-cholestane-3alpha,7alpha,26-triol [cytosol] + ATP [cytosol] + H2O [cytosol] -> ADP [cytosol] + H+ [cytosol] + Pi [cytosol] + 5beta-cholestane-3alpha,7alpha,26-triol [extracellular]
   Genes: ABCB11 or ABCC3 or ABCC11
   Evidence: PMID 19498215 Closed in the default model.

3237. Transport of 5Beta-Cholestane-3Alpha, 7Alpha, 26-Triol, Sodium Symport (MAR11381)
   5beta-cholestane-3alpha,7alpha,26-triol [cytosol] + Na+ [cytosol] -> Na+ [extracellular] + 5beta-cholestane-3alpha,7alpha,26-triol [extracellular]
   Genes: SLC10A1
   Evidence: PMID 19498215 Closed in the default model.

3238. Transport of 7-Ketolithocholate, Active Transport (MAR11388)
   ATP [cytosol] + H2O [cytosol] + 7-Ketolithocholate [cytosol] -> ADP [cytosol] + H+ [cytosol] + Pi [cytosol] + 7-Ketolithocholate [extracellular]
   Genes: ABCB11 or ABCC3 or ABCC11
   Evidence: PMID 19498215 Closed in the default model.

3239. Transport of 7-Ketolithocholate, Sodium Symport (MAR11389)
   Na+ [cytosol] + 7-Ketolithocholate [cytosol] <-> Na+ [extracellular] + 7-Ketolithocholate [extracellular]
   Genes: SLC10A1
   Evidence: PMID 19498215

3240. Transport of Glycylleucine by the Apical Pept1 Amino Acid Transporters (MAR11412)
   H+ [extracellular] + Glycylleucine [extracellular] -> H+ [cytosol] + Glycylleucine [cytosol]
   Genes: SLC15A1
   Evidence: PMID 7858848, 14965252, 14977407, 10330047 Closed in the default model.

3241. Hydrolysis of Glycylleucine (MAR11411)
   H2O + Glycylleucine -> glycine + leucine  (cytosol)
   Genes: DPEP1 or CNDP2
   Evidence: PMID 4074331, 964683 Closed in the default model.

3242. Transport of Phenylpyruvate via Proton Symport (MAR11442)
   H+ [extracellular] + phenylpyruvate [extracellular] <-> H+ [cytosol] + phenylpyruvate [cytosol]
   Genes: SLC16A7 or SLC16A3 or SLC16A1
   Evidence: PMID 4418160

3243. Transport of Phenylpyruvate via Proton Symport, Mitochondrial (MAR11443)
   H+ [mitochondria] + phenylpyruvate [mitochondria] <-> H+ [cytosol] + phenylpyruvate [cytosol]
   Genes: MPC1 and MPC2
   Evidence: PMID 22883228, 25748677

3244. Transport 3-Methoxy-4-Hydroxymandelate, Extracellular (MAR11445)
   vanillylmandelate [cytosol] -> vanillylmandelate [extracellular]
   Evidence: PMID 15317907

3245. Transport of Glyoxylate, Extracellular (MAR11447)
   glyoxalate [cytosol] -> glyoxalate [extracellular]
   Evidence: PMID 17055076, 23966945